Lipoic acid metabolism in Bartonella quintana (strain Toulouse)
Subsystem of Path2Models BMID000000140426, a genome-scale metabolic model of Bartonella quintana (strain Toulouse). It holds 4 reactions and 2 genes.
The model assigns no subsystems; reactions are grouped by the KEGG pathway of their KEGG reaction, so a group may be only a fragment of its pathway. Arrows are two-way because the pipeline did not curate directions.

1. protein N6-(octanoyl)lysine:sulfur sulfurtransferase, EC 2.8.1.8
   2 5'-deoxyadenosine + 2 L-methionine zwitterion + a [lipoyl-carrier protein] N6-lipoyl-L-lysine <=> 2 S-adenosyl-L-methionine + Protein N6-(octanoyl)lysine + 2 a sulfur acceptor  (intracellular)
   Genes: BQ04950

2. octanoyl-[acp]:protein N6-octanoyltransferase, EC 2.3.1.181
   apoprotein + octanoyl-[acyl-carrier protein] <=> Protein N6-(octanoyl)lysine + holo-[acyl-carrier protein]  (intracellular)
   Genes: BQ06600

3. lipoyl-[acp]:protein N6-lipoyltransferase, EC 2.3.1.181
   holo-[acyl-carrier protein] + a [lipoyl-carrier protein] N6-lipoyl-L-lysine <=> Lipoyl-[acp] + apoprotein  (intracellular)
   Genes: BQ06600

4. octanoyl-[acp]:sulfur sulfurtransferase, EC 2.8.1.8
   2 5'-deoxyadenosine + 2 L-methionine zwitterion + Lipoyl-[acp] <=> 2 S-adenosyl-L-methionine + 2 a sulfur acceptor + octanoyl-[acyl-carrier protein]  (intracellular)
   Genes: BQ04950